Pathway: Metabolic pathways - Microbacterium lushaniae (part 4 of 6)
KEGG pathway mlz01100
Organism: Microbacterium lushaniae (Prokaryotes > Bacteria > Actinomycetota > Microbacterium)
Genes are placed on KEGG's reference pathway by orthology. The organism may not use every step.

## Further reactions
5-Aminopentanoate <=> 5-Oxopentanoate. 5-Aminopentanoate + 2-Oxoglutarate <=> 5-Oxopentanoate + L-Glutamate (R02274, EC 2.6.1.48). Catalysed by 4-aminobutyrate aminotransferase / (S)-3-amino-2-methylpropionate transaminase / 5-aminovalerate transaminase: gabT.
5-Oxopentanoate <=> Glutarate. 5-Oxopentanoate + NAD+ + H2O <=> Glutarate + NADH + H+ (R02401, EC 1.2.1.20). Catalysed by succinate-semialdehyde dehydrogenase / glutarate-semialdehyde dehydrogenase: F6J85_04160, F6J85_13625.
(S)-2-Hydroxyglutarate <=> 2-Oxoglutarate. (S)-2-Hydroxyglutarate + Quinone <=> 2-Oxoglutarate + Hydroquinone (R12217, EC 1.1.5.13). Catalysed by (S)-2-hydroxyglutarate dehydrogenase: lhgO (F6J85_16260).
Glutaryl-CoA <=> Crotonoyl-CoA. Glutaryl-CoA + Electron-transferring flavoprotein <=> Crotonoyl-CoA + Reduced electron-transferring flavoprotein + CO2 (R02488, EC 1.3.8.6). Catalysed by glutaryl-CoA dehydrogenase: F6J85_03815, F6J85_15830, F6J85_16340.
D-Glycerate <=> 2-Phospho-D-glycerate. D-Glycerate + ATP <=> 2-Phospho-D-glycerate + ADP (R08572, EC 2.7.1.165). Catalysed by glycerate 2-kinase: F6J85_15450.
2-Phosphoglycolate <=> Glycolate. 2-Phosphoglycolate + H2O <=> Glycolate + Orthophosphate (R01334, EC 3.1.3.18). Catalysed by phosphoglycolate phosphatase: F6J85_00215.
Glycolate + Oxygen <=> Glyoxylate + Hydrogen peroxide (R00475, EC 1.1.3.15). Catalysed by glycolate dehydrogenase FAD-linked subunit: F6J85_04075.
Malonyl-[acp] methyl ester <=> 3-Ketoglutaryl-[acp] methyl ester. Malonyl-[acp] methyl ester + Malonyl-[acyl-carrier protein] <=> 3-Ketoglutaryl-[acp] methyl ester + CO2 + Acyl-carrier protein (R10115, EC 2.3.1.179). Catalysed by 3-oxoacyl-[acyl-carrier-protein] synthase II: F6J85_09035.
3-Ketoglutaryl-[acp] methyl ester <=> 3-Hydroxyglutaryl-[acp] methyl ester. 3-Ketoglutaryl-[acp] methyl ester + NADPH + H+ <=> 3-Hydroxyglutaryl-[acp] methyl ester + NADP+ (R10116, EC 1.1.1.100). Catalysed by 3-oxoacyl-[acyl-carrier protein] reductase: F6J85_05305, F6J85_07560, F6J85_08885, F6J85_15000.
Glutaryl-[acp] methyl ester <=> 3-Ketopimeloyl-[acp] methyl ester. Glutaryl-[acp] methyl ester + Malonyl-[acyl-carrier protein] <=> 3-Ketopimeloyl-[acp] methyl ester + CO2 + Acyl-carrier protein (R10119, EC 2.3.1.179). Catalysed by 3-oxoacyl-[acyl-carrier-protein] synthase II: F6J85_09035.
3-Ketopimeloyl-[acp] methyl ester <=> 3-Hydroxypimeloyl-[acp] methyl ester. 3-Ketopimeloyl-[acp] methyl ester + NADPH + H+ <=> 3-Hydroxypimeloyl-[acp] methyl ester + NADP+ (R10120, EC 1.1.1.100). Catalysed by 3-oxoacyl-[acyl-carrier protein] reductase: F6J85_05305, F6J85_07560, F6J85_08885, F6J85_15000.
Thiamin monophosphate <=> Thiamin diphosphate. ATP + Thiamin monophosphate <=> ADP + Thiamin diphosphate (R00617, EC 2.7.4.16). Catalysed by thiamine-monophosphate kinase: thiL (F6J85_10085).
2-Methoxy-6-all-trans-polyprenyl-1,4-benzoquinol <=> 5-Methoxy-2-methyl-3-(all-trans-polyprenyl)benzene-1,4-diol. S-Adenosyl-L-methionine + 2-Methoxy-6-all-trans-polyprenyl-1,4-benzoquinol <=> S-Adenosyl-L-homocysteine + 5-Methoxy-2-methyl-3-(all-trans-polyprenyl)benzene-1,4-diol (R09737, EC 2.1.1.201). Catalysed by demethylmenaquinone methyltransferase / 2-methoxy-6-polyprenyl-1,4-benzoquinol methylase: F6J85_14080.
UDP-glucose <=> UDP-glucuronate. UDP-glucose + H2O + 2 NAD+ <=> UDP-glucuronate + 2 NADH + 2 H+ (R00286, EC 1.1.1.22). Catalysed by UDPglucose 6-dehydrogenase: F6J85_02895.
L-Xylulose <=> Xylitol. Xylitol + NADP+ <=> L-Xylulose + NADPH + H+ (R01904, EC 1.1.1.10). Catalysed by L-xylulose reductase: F6J85_15695.
Xylitol <=> D-Xylulose. Xylitol + NAD+ <=> D-Xylulose + NADH + H+ (R01896, EC 1.1.1.14). Catalysed by L-iditol 2-dehydrogenase: F6J85_08040, F6J85_13015, F6J85_16470.
D-Xylulose <=> D-Xylulose 5-phosphate. ATP + D-Xylulose <=> ADP + D-Xylulose 5-phosphate (R01639, EC 2.7.1.17). Catalysed by xylulokinase: F6J85_00245, F6J85_01430, xylB (F6J85_02010).
trans-Cinnamate <=> cis-3-(3-Carboxyethenyl)-3,5-cyclohexadiene-1,2-diol. trans-Cinnamate + Oxygen + NADH + H+ <=> cis-3-(3-Carboxyethenyl)-3,5-cyclohexadiene-1,2-diol + NAD+ (R06783, EC 1.14.12.19). Catalysed by 3-phenylpropionate/trans-cinnamate dioxygenase ferredoxin component: F6J85_07475.
p-Tolualdehyde <=> Toluate. p-Tolualdehyde + NADP+ + H2O <=> Toluate + NADPH + H+ (R05289, EC 1.2.1.28). Catalysed by benzaldehyde dehydrogenase (NAD): F6J85_16425.
2-Methylbenzaldehyde <=> o-Toluate. 2-Methylbenzaldehyde + NADP+ + H2O <=> o-Toluate + NADPH + H+ (R05663, EC 1.2.1.28). Catalysed by benzaldehyde dehydrogenase (NAD): F6J85_16425.
3-Methylbenzaldehyde <=> m-Methylbenzoate. 3-Methylbenzaldehyde + NADP+ + H2O <=> m-Methylbenzoate + NADPH + H+ (R05664, EC 1.2.1.28). Catalysed by benzaldehyde dehydrogenase (NAD): F6J85_16425.
Nicotinate D-ribonucleotide <=> Deamino-NAD+. ATP + Nicotinate D-ribonucleotide <=> Diphosphate + Deamino-NAD+ (R03005, EC 2.7.7.1, 2.7.7.18). Catalysed by nicotinate-nucleotide adenylyltransferase: F6J85_09430; HTH-type transcriptional regulator, transcriptional repressor of NAD biosynthesis genes: F6J85_13735.
Deamino-NAD+ <=> NAD+. ATP + Deamino-NAD+ + L-Glutamine + H2O <=> AMP + Diphosphate + NAD+ + L-Glutamate (R00257, EC 6.3.5.1). Catalysed by NAD+ synthase (glutamine-hydrolysing): F6J85_14400.
Oxaloacetate <=> L-Aspartate. L-Aspartate + 2-Oxoglutarate <=> Oxaloacetate + L-Glutamate (R00355, EC 2.6.1.1). Catalysed by aspartate aminotransferase: F6J85_13750.
Pyruvate <=> L-Alanine. L-Alanine + 2-Oxoglutarate <=> Pyruvate + L-Glutamate (R00258, EC 2.6.1.2). Catalysed by alanine-synthesizing transaminase: F6J85_04910.
(6Z,9Z,12Z,15Z,18Z,21Z)-Tetracosahexaenoyl-CoA => (2E,6Z,9Z,12Z,15Z,18Z,21Z)-Tetracosaheptaenoyl-CoA. (6Z,9Z,12Z,15Z,18Z,21Z)-Tetracosahexaenoyl-CoA + Oxygen <=> (2E,6Z,9Z,12Z,15Z,18Z,21Z)-Tetracosaheptaenoyl-CoA + Hydrogen peroxide (R07934, EC 1.3.3.6). Catalysed by acyl-CoA oxidase: F6J85_00870.
(6Z,9Z,12Z,15Z,18Z)-Tetracosapentaenoyl-CoA => (2E,6Z,9Z,12Z,15Z,18Z)-Tetracosahexaenoyl-CoA. (6Z,9Z,12Z,15Z,18Z)-Tetracosapentaenoyl-CoA + Oxygen <=> (2E,6Z,9Z,12Z,15Z,18Z)-Tetracosahexaenoyl-CoA + Hydrogen peroxide (R07950, EC 1.3.3.6). Catalysed by acyl-CoA oxidase: F6J85_00870.
Anthraniloyl-CoA <=> 2-Methylquinolin-4-ol. Anthraniloyl-CoA + 2 Malonyl-CoA <=> 2-Methylquinolin-4-ol + 3 CO2 + 3 CoA (R12049, EC 2.3.1.-). Catalysed by acyl carrier protein: F6J85_09030.
Indoleglycerol phosphate <=> Indole. Indoleglycerol phosphate <=> Indole + D-Glyceraldehyde 3-phosphate (R02340, EC 4.2.1.20). Catalysed by tryptophan synthase alpha chain: F6J85_00225, F6J85_08245; tryptophan synthase beta chain: trpB.
Acetate <=> Acetyl-CoA. ATP + Acetate + CoA <=> AMP + Diphosphate + Acetyl-CoA (R00235, EC 6.2.1.1). Catalysed by acetyl-CoA synthetase: acs (F6J85_12900).
L-Gulonate <=> L-Gulono-1,4-lactone. L-Gulono-1,4-lactone + H2O <=> L-Gulonate (R02933, EC 3.1.1.17). Catalysed by gluconolactonase: F6J85_14860.
2-Amino-3-carboxymuconate semialdehyde <=> 2-Aminomuconate semialdehyde. 2-Amino-3-carboxymuconate semialdehyde <=> 2-Aminomuconate semialdehyde + CO2 (R04323, EC 4.1.1.45). Catalysed by aminocarboxymuconate-semialdehyde decarboxylase: F6J85_01805, F6J85_08930.
5,10-Methylenetetrahydrofolate <=> 5-Methyltetrahydrofolate. 5-Methyltetrahydrofolate + NAD+ <=> 5,10-Methylenetetrahydrofolate + NADH + H+ (R07168, EC 1.5.1.54). Catalysed by methylenetetrahydrofolate reductase (NADH): F6J85_16495.
2-Oxo-3-hydroxy-4-phosphobutanoate <=> O-Phospho-4-hydroxy-L-threonine. O-Phospho-4-hydroxy-L-threonine + 2-Oxoglutarate <=> 2-Oxo-3-hydroxy-4-phosphobutanoate + L-Glutamate (R05085, EC 2.6.1.52). Catalysed by phosphoserine aminotransferase: F6J85_12360.
Pyridoxine phosphate <=> Pyridoxal phosphate. Pyridoxine phosphate + Oxygen <=> Hydrogen peroxide + Pyridoxal phosphate (R00278, EC 1.4.3.5). Catalysed by pyridoxamine 5'-phosphate oxidase: F6J85_01120, F6J85_04115.
D-Galactonate <=> 2-Dehydro-3-deoxy-D-galactonate. D-Galactonate <=> 2-Dehydro-3-deoxy-D-galactonate + H2O (R03033, EC 4.2.1.6). Catalysed by galactonate dehydratase: F6J85_15075.
Thiamin monophosphate <=> Thiamine. Thiamin monophosphate + H2O <=> Thiamine + Orthophosphate (R02135, EC 3.1.3.100). Catalysed by ribosome biogenesis GTPase / thiamine phosphate phosphatase: rsgA (F6J85_04965).
2-trans,6-trans-Farnesal <=> Farnesoic acid. 2-trans,6-trans-Farnesal + NAD+ + H2O <=> Farnesoic acid + NADH + H+ (R08146, EC 1.2.1.3). Catalysed by aldehyde dehydrogenase (NAD+): F6J85_16440.
L-Threonine <=> 2-Oxobutanoate. L-Threonine <=> 2-Oxobutanoate + Ammonia (R00996, EC 4.3.1.19). Catalysed by threonine dehydratase: F6J85_11430.
(Gal)1 (GlcNAc)2 (S)1 <=> (Gal)1 (GlcNAc)1 (S)1. G13074 + H2O <=> G01391 + N-Acetyl-D-glucosamine (R07809, EC 3.2.1.52). Catalysed by hexosaminidase: F6J85_04090.
(Gal)1 (GlcNAc)2 (S)2 <=> (Gal)1 (GlcNAc)1 (S)1. G13073 + H2O <=> G01391 + N-Acetyl-D-glucosamine 6-sulfate (R07810, EC 3.2.1.52). Catalysed by hexosaminidase: F6J85_04090.
Very-long-chain acyl-CoA <=> Very-long-chain alpha-carboxyacyl-CoA. ATP + Very-long-chain acyl-CoA + HCO3- <=> ADP + Orthophosphate + Very-long-chain alpha-carboxyacyl-CoA (R13256, EC 6.4.1.-). Catalysed by acetyl-CoA/propionyl-CoA/long-chain acyl-CoA carboxylase, biotin carboxylase, biotin carboxyl carrier protein: F6J85_04515; propionyl-CoA/long-chain acyl-CoA carboxylase carboxyl transferase subunit: F6J85_04550.
L-Arginine <=> L-Ornithine + Urea. L-Arginine + H2O <=> L-Ornithine + Urea (R00551, EC 3.5.3.1). Catalysed by arginase: F6J85_05155.
Propanoyl-CoA <=> Propenoyl-CoA. Propanoyl-CoA + Oxygen <=> Propenoyl-CoA + Hydrogen peroxide (R12356, EC 1.3.3.6). Catalysed by acyl-CoA oxidase: F6J85_00870.
3-Oxopropanoate <=> Acetyl-CoA. 3-Oxopropanoate + CoA + NAD+ <=> Acetyl-CoA + CO2 + NADH + H+ (R00705, EC 1.2.1.18, 1.2.1.27). Catalysed by malonate-semialdehyde dehydrogenase (acetylating) / methylmalonate-semialdehyde dehydrogenase: F6J85_03520, F6J85_14675.
3-Oxopropanoate <=> Acetyl-CoA. 3-Oxopropanoate + CoA + NADP+ <=> Acetyl-CoA + CO2 + NADPH + H+ (R00706, EC 1.2.1.18). Catalysed by malonate-semialdehyde dehydrogenase (acetylating) / methylmalonate-semialdehyde dehydrogenase: F6J85_03520, F6J85_14675.
2-Hydroxy-5-carboxymethylmuconate semialdehyde <=> 5-Carboxymethyl-2-hydroxymuconate. 2-Hydroxy-5-carboxymethylmuconate semialdehyde + NAD+ + H2O <=> 5-Carboxymethyl-2-hydroxymuconate + NADH + H+ (R04418, EC 1.2.1.60). Catalysed by 5-carboxymethyl-2-hydroxymuconic-semialdehyde dehydrogenase: hpaE (F6J85_04135).
L-Ribulose 5-phosphate <=> D-Xylulose 5-phosphate (R05850, EC 5.1.3.4). Catalysed by L-ribulose-5-phosphate 4-epimerase: F6J85_11765.
L-Serine <=> Pyruvate. L-Serine <=> Pyruvate + Ammonia (R00220, EC 4.3.1.19). Catalysed by threonine dehydratase: F6J85_11430.
3-Aminopropanal <=> beta-Alanine. 3-Aminopropanal + NAD+ + H2O <=> beta-Alanine + NADH + H+ (R00904, EC 1.2.1.3). Catalysed by aldehyde dehydrogenase (NAD+): F6J85_16440.
L-Glutamate + L-Cysteine <=> gamma-L-Glutamyl-L-cysteine. ATP + L-Glutamate + L-Cysteine <=> ADP + Orthophosphate + gamma-L-Glutamyl-L-cysteine (R00894, EC 6.3.2.2). Catalysed by glutamate---cysteine ligase / carboxylate-amine ligase: F6J85_03820, F6J85_09995.
UDP-2-acetamido-3-amino-2,3-dideoxy-alpha-D-glucuronate <=> UDP-2,3-diacetamido-2,3-dideoxy-alpha-D-glucuronate. Acetyl-CoA + UDP-2-acetamido-3-amino-2,3-dideoxy-alpha-D-glucuronate <=> CoA + UDP-2,3-diacetamido-2,3-dideoxy-alpha-D-glucuronate (R10100, EC 2.3.1.201). Catalysed by UDP-2-acetamido-3-amino-2,3-dideoxy-glucuronate N-acetyltransferase: F6J85_03090.
GDP-mannose <=> GDP-4-dehydro-6-deoxy-D-mannose. GDP-mannose <=> GDP-4-dehydro-6-deoxy-D-mannose + H2O (R00888, EC 4.2.1.47). Catalysed by GDPmannose 4,6-dehydratase: F6J85_04695, F6J85_04700.
L-Serine + L-Homocysteine <=> L-Cystathionine. L-Serine + L-Homocysteine <=> L-Cystathionine + H2O (R01290, EC 4.2.1.22). Catalysed by cystathionine beta-synthase: F6J85_13795.
1D-myo-Inositol 3-phosphate <=> myo-Inositol. 1D-myo-Inositol 3-phosphate + H2O <=> myo-Inositol + Orthophosphate (R01187, EC 3.1.3.25). Catalysed by myo-inositol-1(or 4)-monophosphatase: F6J85_13925.
N4-Acetylaminobutanal <=> 4-Acetamidobutanoate. N4-Acetylaminobutanal + NAD+ + H2O <=> 4-Acetamidobutanoate + NADH + H+ (R05050, EC 1.2.1.3). Catalysed by aldehyde dehydrogenase (NAD+): F6J85_16440.
2-Oxo-2,3-dihydrofuran-5-acetate <=> 3-Oxoadipate. 2-Oxo-2,3-dihydrofuran-5-acetate + H2O <=> 3-Oxoadipate (R02991, EC 3.1.1.24). Catalysed by 3-oxoadipate enol-lactonase: F6J85_09360.
1-Acyl-sn-glycerol 3-phosphate <=> Phosphatidate. Phosphatidate + CoA <=> 1-Acyl-sn-glycerol 3-phosphate + Acyl-CoA (R02241, EC 2.3.1.51). Catalysed by 1-acyl-sn-glycerol-3-phosphate acyltransferase: F6J85_05545, F6J85_06655.
2,5-Dioxopentanoate <=> 2-Oxoglutarate. 2,5-Dioxopentanoate + NADP+ + H2O <=> 2-Oxoglutarate + NADPH + H+ (R00264, EC 1.2.1.3). Catalysed by aldehyde dehydrogenase (NAD+): F6J85_16440.
1,6-Anhydro-N-acetyl-beta-muramate <=> N-Acetylmuramic acid 6-phosphate. ATP + 1,6-Anhydro-N-acetyl-beta-muramate + H2O <=> ADP + N-Acetylmuramic acid 6-phosphate (R12755, EC 2.7.1.170). Catalysed by anhydro-N-acetylmuramic acid kinase: F6J85_01745.
Benzaldehyde <=> Benzoate. Benzaldehyde + NAD+ + H2O <=> Benzoate + NADH + H+ (R01419, EC 1.2.1.28). Catalysed by benzaldehyde dehydrogenase (NAD): F6J85_16425.
Phosphatidate <=> CDP-diacylglycerol. CTP + Phosphatidate <=> Diphosphate + CDP-diacylglycerol (R01799, EC 2.7.7.41). Catalysed by phosphatidate cytidylyltransferase: F6J85_09890.
L-Arogenate <=> L-Phenylalanine. L-Arogenate <=> L-Phenylalanine + H2O + CO2 (R00691, EC 4.2.1.51). Catalysed by prephenate dehydratase: pheA.
UDP-N-acetyl-alpha-D-glucosamine <=> UDP-N-acetyl-D-mannosamine (R00420, EC 5.1.3.14). Catalysed by UDP-N-acetylglucosamine 2-epimerase (non-hydrolysing): F6J85_04655.
UDP-alpha-D-galactose <=> UDP-alpha-D-galactofuranose (R00505, EC 5.4.99.9). Catalysed by UDP-galactopyranose mutase: glf (F6J85_04765).
Hexadecanoic acid <=> Palmitoyl-CoA. ATP + Hexadecanoic acid + CoA <=> AMP + Palmitoyl-CoA + Diphosphate (R01280, EC 6.2.1.3). Catalysed by long-chain-fatty-acid---CoA ligase: F6J85_06645, F6J85_09775, F6J85_10155, F6J85_17200.
D-Ribose 5-phosphate <=> 5-Phospho-alpha-D-ribose 1-diphosphate. ATP + D-Ribose 5-phosphate <=> AMP + 5-Phospho-alpha-D-ribose 1-diphosphate (R01049, EC 2.7.6.1). Catalysed by ribose-phosphate pyrophosphokinase: F6J85_11610.
D-Ribose 5-phosphate + D-Glyceraldehyde 3-phosphate + L-Glutamine <=> Pyridoxal phosphate. D-Ribose 5-phosphate + D-Glyceraldehyde 3-phosphate + L-Glutamine <=> Pyridoxal phosphate + L-Glutamate + 3 H2O + Orthophosphate (R10089, EC 4.3.3.6). Catalysed by pyridoxal 5'-phosphate synthase pdxS subunit: pdxS (F6J85_08545); pyridoxal 5'-phosphate synthase pdxT subunit: pdxT (F6J85_08540).
2-Oxoadipate <=> Glutaryl-CoA. 2-Oxoadipate + CoA + NAD+ <=> Glutaryl-CoA + CO2 + NADH + H+ (R01933, EC 1.2.1.-). Catalysed by dihydrolipoyl dehydrogenase: lpdA.
6-Deoxy-6-sulfo-D-fructose 1-phosphate <=> (2S)-3-Sulfolactaldehyde. 6-Deoxy-6-sulfo-D-fructose 1-phosphate <=> Glycerone phosphate + (2S)-3-Sulfolactaldehyde (R10760, EC 4.1.2.57). Catalysed by sulfofructosephosphate aldolase: F6J85_01425, F6J85_15615.
Malonyl-[acyl-carrier protein] + Hexadecanoyl-[acp] <=> 3-Oxostearoyl-[acp]. Hexadecanoyl-[acp] + Malonyl-[acyl-carrier protein] <=> 3-Oxostearoyl-[acp] + Acyl-carrier protein + CO2 (R07762, EC 2.3.1.179). Catalysed by 3-oxoacyl-[acyl-carrier-protein] synthase II: F6J85_09035.
3-Oxostearoyl-[acp] <=> (3R)-3-Hydroxyoctadecanoyl-[acyl-carrier protein]. 3-Oxostearoyl-[acp] + NADPH + H+ <=> (3R)-3-Hydroxyoctadecanoyl-[acyl-carrier protein] + NADP+ (R07763, EC 1.1.1.100). Catalysed by 3-oxoacyl-[acyl-carrier protein] reductase: F6J85_05305, F6J85_07560, F6J85_08885, F6J85_15000.
Octanoic acid <=> [Lipoyl-carrier protein E2]-N6-octanoyl-L-lysine. ATP + Octanoic acid + Lipoyl-carrier protein E2 <=> [Lipoyl-carrier protein E2]-N6-octanoyl-L-lysine + AMP + Diphosphate (R12429, EC 6.3.1.20). Catalysed by lipoate---protein ligase: F6J85_15545.
Retinol <=> Retinal. Retinol + NAD+ <=> Retinal + NADH + H+ (R02124, EC 1.1.1.1). Catalysed by S-(hydroxymethyl)glutathione dehydrogenase / alcohol dehydrogenase: F6J85_16435; alcohol dehydrogenase, propanol-preferring: F6J85_17070.
CoA <=> Acyl-carrier protein. CoA + Apo-[acyl-carrier protein] <=> Adenosine 3',5'-bisphosphate + Acyl-carrier protein (R01625, EC 2.7.8.7). Catalysed by holo-[acyl-carrier protein] synthase: F6J85_03255.
Acetoacetyl-CoA <=> Acetoacetate. Succinyl-CoA + Acetoacetate <=> Succinate + Acetoacetyl-CoA (R00410, EC 2.8.3.5). Catalysed by 3-oxoacid CoA-transferase subunit A: F6J85_14685; 3-oxoacid CoA-transferase subunit B: F6J85_14690.
Acetoacetyl-CoA <=> Acetoacetate. ATP + Acetoacetate + CoA <=> AMP + Diphosphate + Acetoacetyl-CoA (R01357, EC 6.2.1.16). Catalysed by acetoacetyl-CoA synthetase: F6J85_04165.
Acetoacetyl-CoA <=> (S)-3-Hydroxybutanoyl-CoA. (S)-3-Hydroxybutanoyl-CoA + NADP+ <=> Acetoacetyl-CoA + NADPH + H+ (R01976, EC 1.1.1.157). Catalysed by 3-hydroxybutyryl-CoA dehydrogenase: F6J85_02250, F6J85_14830.
3-Oxopropanoate <=> beta-Alanine. beta-Alanine + 2-Oxoglutarate <=> 3-Oxopropanoate + L-Glutamate (R00908, EC 2.6.1.19). Catalysed by 4-aminobutyrate aminotransferase / (S)-3-amino-2-methylpropionate transaminase / 5-aminovalerate transaminase: gabT.
Propanoyl-CoA <=> Propanoyl phosphate. Propanoyl-CoA + Orthophosphate <=> Propanoyl phosphate + CoA (R00921, EC 2.3.1.8). Catalysed by phosphate acetyltransferase: F6J85_13040.
Propanoyl-CoA <=> 2-Methylacetoacetyl-CoA. Propanoyl-CoA + Acetyl-CoA <=> CoA + 2-Methylacetoacetyl-CoA (R00927, EC 2.3.1.16). Catalysed by acetyl-CoA acyltransferase: F6J85_08710.
Propanoyl-CoA <=> Enzyme N6-(S-propyldihydrolipoyl)lysine. Propanoyl-CoA + Enzyme N6-(dihydrolipoyl)lysine <=> CoA + Enzyme N6-(S-propyldihydrolipoyl)lysine (R10998, EC 2.3.1.168). Catalysed by 2-oxoisovalerate dehydrogenase E2 component (dihydrolipoyl transacylase): F6J85_07635, F6J85_17335.
Fumarate <=> L-Aspartate. L-Aspartate <=> Fumarate + Ammonia (R00490, EC 4.3.1.1). Catalysed by aspartate ammonia-lyase: F6J85_05720.
L-Glutamate <=> L-Glutamine. L-Glutamine + H2O <=> L-Glutamate + Ammonia (R00256, EC 3.5.1.2, 6.3.5.5). Catalysed by glutaminase: glsA (F6J85_05255), F6J85_08620; carbamoyl-phosphate synthase large subunit: carB; carbamoyl-phosphate synthase small subunit: carA; phosphoribosylformylglycinamidine synthase subunit PurQ / glutaminase: purQ.
L-Glutamate <=> D-Glutamate (R00260, EC 5.1.1.3). Catalysed by glutamate racemase: F6J85_10720.
L-Glutamate <=> (S)-1-Pyrroline-5-carboxylate. (S)-1-Pyrroline-5-carboxylate + NAD+ + 2 H2O <=> L-Glutamate + NADH + H+ (R00707, EC 1.2.1.88). Catalysed by RHH-type transcriptional regulator, proline utilization regulon repressor / proline dehydrogenase / delta 1-pyrroline-5-carboxylate dehydrogenase: F6J85_13960, F6J85_15850.
(4R)-4-Hydroxy-2-oxoglutarate <=> L-erythro-4-Hydroxyglutamate. L-erythro-4-Hydroxyglutamate + 2-Oxoglutarate <=> (4R)-4-Hydroxy-2-oxoglutarate + L-Glutamate (R05052, EC 2.6.1.1). Catalysed by aspartate aminotransferase: F6J85_13750.
L-erythro-4-Hydroxyglutamate <=> L-1-Pyrroline-3-hydroxy-5-carboxylate. L-1-Pyrroline-3-hydroxy-5-carboxylate + NAD+ + 2 H2O <=> L-erythro-4-Hydroxyglutamate + NADH + H+ (R04444, EC 1.2.1.88). Catalysed by RHH-type transcriptional regulator, proline utilization regulon repressor / proline dehydrogenase / delta 1-pyrroline-5-carboxylate dehydrogenase: F6J85_13960, F6J85_15850.
L-erythro-4-Hydroxyglutamate <=> L-1-Pyrroline-3-hydroxy-5-carboxylate. L-1-Pyrroline-3-hydroxy-5-carboxylate + NADP+ + 2 H2O <=> L-erythro-4-Hydroxyglutamate + NADPH + H+ (R04445, EC 1.2.1.88). Catalysed by RHH-type transcriptional regulator, proline utilization regulon repressor / proline dehydrogenase / delta 1-pyrroline-5-carboxylate dehydrogenase: F6J85_13960, F6J85_15850.
L-erythro-4-Hydroxyglutamate <=> L-4-Hydroxyglutamate semialdehyde. L-erythro-4-Hydroxyglutamate + NADH + H+ <=> L-4-Hydroxyglutamate semialdehyde + NAD+ + H2O (R05051, EC 1.2.1.88). Catalysed by RHH-type transcriptional regulator, proline utilization regulon repressor / proline dehydrogenase / delta 1-pyrroline-5-carboxylate dehydrogenase: F6J85_13960, F6J85_15850.
Glyoxylate <=> Glycolate. Glycolate + Acceptor <=> Glyoxylate + Reduced acceptor (R00476, EC 1.1.99.14). Catalysed by glycolate dehydrogenase FAD-linked subunit: F6J85_04075.
Pyridoxine <=> Pyridoxine phosphate. ATP + Pyridoxine <=> ADP + Pyridoxine phosphate (R01909, EC 2.7.1.35). Catalysed by pyridoxine kinase: pdxY (F6J85_08560).
Glycine <=> L-Threonine. L-Threonine <=> Glycine + Acetaldehyde (R00751, EC 4.1.2.48). Catalysed by threonine aldolase: F6J85_02265.
Acetate <=> Acetyl adenylate. ATP + Acetate <=> Diphosphate + Acetyl adenylate (R00316, EC 6.2.1.1). Catalysed by acetyl-CoA synthetase: acs.
Acetyl adenylate <=> Acetyl-CoA. Acetyl adenylate + CoA <=> AMP + Acetyl-CoA (R00236, EC 6.2.1.1). Catalysed by acetyl-CoA synthetase: acs.
Acetaldehyde <=> Acetate. Acetaldehyde + NAD+ + H2O <=> Acetate + NADH + H+ (R00710, EC 1.2.1.3). Catalysed by aldehyde dehydrogenase (NAD+): F6J85_16440.
Acetyl phosphate <=> Acetate. Acetyl phosphate + H2O <=> Acetate + Orthophosphate (R00317, EC 3.6.1.7). Catalysed by acylphosphatase: F6J85_13545.
Pyruvate <=> Acetyl-CoA. Pyruvate + CoA + NAD+ <=> Acetyl-CoA + CO2 + NADH + H+ (R00209, EC 1.2.1.104). Catalysed by pyruvate dehydrogenase E1 component: aceE (F6J85_09010); dihydrolipoyl dehydrogenase: lpdA; pyruvate dehydrogenase E2 component (dihydrolipoyllysine-residue acetyltransferase): sucB (F6J85_08820), F6J85_14715.
Pyruvate <=> (R)-Lactate. (R)-Lactate + Acceptor <=> Pyruvate + Reduced acceptor (R00297, EC 1.1.99.6). Catalysed by D-lactate dehydrogenase: F6J85_15040.
Pyruvate <=> (S)-Lactate. (S)-Lactate + NAD+ <=> Pyruvate + NADH + H+ (R00703, EC 1.1.1.27). Catalysed by L-lactate dehydrogenase: F6J85_01475.
Pyruvate <=> L-Cysteine. L-Cysteine + H2O <=> Hydrogen sulfide + Pyruvate + Ammonia (R00782, EC 4.4.1.13). Catalysed by cysteine-S-conjugate beta-lyase: F6J85_07040, F6J85_07490.
L-Cystine <=> Thiocysteine. L-Cystine + H2O <=> Pyruvate + Ammonia + Thiocysteine (R02408, EC 4.4.1.13). Catalysed by cysteine-S-conjugate beta-lyase: F6J85_07040, F6J85_07490.
L-Cysteate <=> 3-Sulfopyruvate. L-Cysteate + 2-Oxoglutarate <=> 3-Sulfopyruvate + L-Glutamate (R02433, EC 2.6.1.1). Catalysed by aspartate aminotransferase: F6J85_13750.
D-Alanine <=> D-Alanyl-D-alanine. ATP + 2 D-Alanine <=> ADP + Orthophosphate + D-Alanyl-D-alanine (R01150, EC 6.3.2.4). Catalysed by D-alanine-D-alanine ligase: F6J85_10095.
Pyruvate <=> Mercaptopyruvate. Mercaptopyruvate + Thioredoxin <=> Hydrogen sulfide + Pyruvate + Thioredoxin disulfide (R03105, EC 2.8.1.2). Catalysed by thiosulfate/3-mercaptopyruvate sulfurtransferase: F6J85_08680.
Pyruvate <=> Acetate. Pyruvate + Ubiquinone + H2O <=> Acetate + Ubiquinol + CO2 (R03145, EC 1.2.5.1). Catalysed by pyruvate dehydrogenase (quinone): F6J85_07075.
3-Sulfinylpyruvate <=> 3-Sulfino-L-alanine. 3-Sulfino-L-alanine + 2-Oxoglutarate <=> 3-Sulfinylpyruvate + L-Glutamate (R02619, EC 2.6.1.1). Catalysed by aspartate aminotransferase: F6J85_13750.
L-Cysteine + [Enzyme]-cysteine <=> [Enzyme]-S-sulfanylcysteine. [Enzyme]-cysteine + L-Cysteine <=> [Enzyme]-S-sulfanylcysteine + L-Alanine (R07460, EC 2.8.1.7). Catalysed by cysteine desulfurase: F6J85_09810.
3-Sulfino-L-alanine <=> Hypotaurine. 3-Sulfino-L-alanine <=> Hypotaurine + CO2 (R02466, EC 4.1.1.15). Catalysed by glutamate decarboxylase: F6J85_05565.
Taurine <=> L-Cysteate. L-Cysteate <=> Taurine + CO2 (R01682, EC 4.1.1.15). Catalysed by glutamate decarboxylase: F6J85_05565.
Mercaptopyruvate <=> L-Cysteine. L-Cysteine + 2-Oxoglutarate <=> Mercaptopyruvate + Glutamate (R00896, EC 2.6.1.1). Catalysed by aspartate aminotransferase: F6J85_13750.
Phosphoenolpyruvate <=> Pyruvate. Nucleoside triphosphate + Pyruvate <=> NDP + Phosphoenolpyruvate (R02320, EC 2.7.1.40). Catalysed by pyruvate kinase: pyk.
Phosphoenolpyruvate <=> Enolpyruvoyl-2-diphospho-5'-guanosine. Phosphoenolpyruvate + GTP <=> Enolpyruvoyl-2-diphospho-5'-guanosine + Diphosphate (R12646, EC 2.7.7.105). Catalysed by 2-phospho-L-lactate/phosphoenolpyruvate guanylyltransferase: cofC.
Enolpyruvoyl-2-diphospho-5'-guanosine <=> Dehydro coenzyme F420-0. Enolpyruvoyl-2-diphospho-5'-guanosine + 7,8-Didemethyl-8-hydroxy-5-deazariboflavin <=> GMP + Dehydro coenzyme F420-0 (R12648, EC 2.7.8.28). Catalysed by LPPG:FO 2-phospho-L-lactate transferase: cofD.
2-Oxoglutarate <=> Succinyl-CoA. 2-Oxoglutarate + CoA + NAD+ <=> Succinyl-CoA + CO2 + NADH + H+ (R08549, EC 1.2.1.105). Catalysed by dihydrolipoyl dehydrogenase: lpdA; multifunctional 2-oxoglutarate metabolism enzyme: F6J85_04990.
D-Glutamate <=> D-Glutamine. D-Glutamine + H2O <=> D-Glutamate + Ammonia (R01579, EC 3.5.1.2). Catalysed by glutaminase: glsA, F6J85_08620; phosphoribosylformylglycinamidine synthase subunit PurQ / glutaminase: purQ.
Succinate semialdehyde <=> 2,4-Dihydroxyhept-2-enedioate. Succinate semialdehyde + Pyruvate <=> 2,4-Dihydroxyhept-2-enedioate (R01647, EC 4.1.2.52). Catalysed by 4-hydroxy-2-oxoheptanedioate aldolase: F6J85_04120.
2-Hydroxy-6-oxoocta-2,4,7-trienoate <=> 3-Vinylcatechol. 3-Vinylcatechol + Oxygen <=> 2-Hydroxy-6-oxoocta-2,4,7-trienoate (R05404, EC 1.13.11.2). Catalysed by catechol 2,3-dioxygenase: F6J85_01785, F6J85_10290; catechol 2,3-dioxygenase: F6J85_12260.
2-Methylpropanoyl-CoA <=> 2-Methylprop-2-enoyl-CoA. 2-Methylpropanoyl-CoA + Acceptor <=> 2-Methylprop-2-enoyl-CoA + Reduced acceptor (R02661, EC 1.3.8.5, 1.3.8.7). Catalysed by acyl-CoA dehydrogenase: F6J85_00760; short-chain 2-methylacyl-CoA dehydrogenase: F6J85_07650.
2-Methylprop-2-enoyl-CoA <=> (S)-3-Hydroxyisobutyryl-CoA. 2-Methylprop-2-enoyl-CoA + H2O <=> (S)-3-Hydroxyisobutyryl-CoA (R04224, EC 4.2.1.17). Catalysed by enoyl-CoA hydratase: F6J85_15920.
(S)-3-Hydroxyisobutyrate <=> (S)-Methylmalonate semialdehyde. (S)-3-Hydroxyisobutyrate + NAD+ <=> (S)-Methylmalonate semialdehyde + NADH + H+ (R05066, EC 1.1.1.31). Catalysed by 3-hydroxyisobutyrate dehydrogenase: mmsB (F6J85_15925).
(S)-Methylmalonate semialdehyde <=> Propanoyl-CoA. (S)-Methylmalonate semialdehyde + CoA + NAD+ <=> Propanoyl-CoA + CO2 + NADH + H+ (R00935, EC 1.2.1.27). Catalysed by malonate-semialdehyde dehydrogenase (acetylating) / methylmalonate-semialdehyde dehydrogenase: F6J85_03520, F6J85_14675.
(S)-Methylmalonate semialdehyde <=> Methylmalonate. (S)-Methylmalonate semialdehyde + NAD+ + H2O <=> Methylmalonate + NADH + H+ (R03869, EC 1.2.1.3). Catalysed by aldehyde dehydrogenase (NAD+): F6J85_16440.
(S)-Methylmalonate semialdehyde <=> L-3-Aminoisobutanoate. L-3-Aminoisobutanoate + 2-Oxoglutarate <=> (S)-Methylmalonate semialdehyde + L-Glutamate (R04188, EC 2.6.1.22). Catalysed by 4-aminobutyrate aminotransferase / (S)-3-amino-2-methylpropionate transaminase / 5-aminovalerate transaminase: gabT.
2-Methylpropanoyl-CoA <=> [Dihydrolipoyllysine-residue (2-methylpropanoyl)transferase] S-(2-methylpropanoyl)dihydrolipoyllysine. 2-Methylpropanoyl-CoA + Enzyme N6-(dihydrolipoyl)lysine <=> CoA + [Dihydrolipoyllysine-residue (2-methylpropanoyl)transferase] S-(2-methylpropanoyl)dihydrolipoyllysine (R02662, EC 2.3.1.168). Catalysed by 2-oxoisovalerate dehydrogenase E2 component (dihydrolipoyl transacylase): F6J85_07635, F6J85_17335.
2-Phenylacetamide <=> Phenylacetic acid. 2-Phenylacetamide + H2O <=> Phenylacetic acid + Ammonia (R02540, EC 3.5.1.4). Catalysed by amidase: F6J85_00535, F6J85_05385, F6J85_13125.
L-Phenylalanine <=> 2-Phenylacetamide. L-Phenylalanine + Oxygen <=> 2-Phenylacetamide + CO2 (R00698, EC 1.11.1.21). Catalysed by catalase-peroxidase: katG (F6J85_04845).
4-Hydroxyphenylacetate <=> 3,4-Dihydroxyphenylacetate. 4-Hydroxyphenylacetate + Oxygen + NADH + H+ <=> 3,4-Dihydroxyphenylacetate + NAD+ + H2O (R02698, EC 1.14.14.9). Catalysed by 4-hydroxyphenylacetate 3-monooxygenase: F6J85_16555.
Mandelonitrile <=> Prunasin. Prunasin + H2O <=> Mandelonitrile + D-Glucose (R02558, EC 3.2.1.21). Catalysed by beta-glucosidase: F6J85_08215; beta-glucosidase: F6J85_00645, F6J85_14470.
Prunasin <=> Amygdalin. Prunasin + D-Glucose <=> Amygdalin + H2O (R02985, EC 3.2.1.21). Catalysed by beta-glucosidase: F6J85_08215; beta-glucosidase: F6J85_00645, F6J85_14470.
Quercetin <=> Isoquercitrin. Isoquercitrin + H2O <=> Quercetin + beta-D-Glucose (R13065, EC 3.2.1.21). Catalysed by beta-glucosidase: F6J85_08215; beta-glucosidase: F6J85_00645, F6J85_14470.
Ferulate <=> Feruloyl-CoA. Ferulate + CoA + ATP <=> Feruloyl-CoA + Products of ATP breakdown (R05744, EC 6.2.1.34). Catalysed by trans-feruloyl-CoA synthase: F6J85_16350.
4-Coumaryl alcohol <=> p-Hydroxyphenyl lignin (R04007, EC 1.11.1.21). Catalysed by catalase-peroxidase: katG.
Coniferyl alcohol <=> Guaiacyl lignin (R02596, EC 1.11.1.21). Catalysed by catalase-peroxidase: katG.
Sinapyl alcohol <=> Syringyl lignin (R03919, EC 1.11.1.21). Catalysed by catalase-peroxidase: katG.
Itaconate <=> Itaconyl-CoA. ATP + Itaconate + CoA <=> ADP + Orthophosphate + Itaconyl-CoA (R02404, EC 6.2.1.5). Catalysed by succinyl-CoA synthetase alpha subunit: sucD; succinyl-CoA synthetase beta subunit: sucC.
2-Deoxy-5-keto-D-gluconic acid 6-phosphate <=> 2-Deoxy-5-keto-D-gluconic acid. 2-Deoxy-5-keto-D-gluconic acid + ATP <=> 2-Deoxy-5-keto-D-gluconic acid 6-phosphate + ADP (R05661, EC 2.7.1.92). Catalysed by 5-dehydro-2-deoxygluconokinase: iolC (F6J85_03510).
D-Fructose 6-phosphate <=> D-Fructose 1,6-bisphosphate. Diphosphate + D-Fructose 6-phosphate <=> Orthophosphate + D-Fructose 1,6-bisphosphate (R00764, EC 2.7.1.90). Catalysed by ATP-dependent phosphofructokinase / diphosphate-dependent phosphofructokinase: F6J85_05690.
D-Ribulose <=> Ribitol. Ribitol + NAD+ <=> D-Ribulose + NADH + H+ (R01895, EC 1.1.1.56). Catalysed by ribitol 2-dehydrogenase: F6J85_15640.
GTP <=> Guanosine 3'-diphosphate 5'-triphosphate. ATP + GTP <=> AMP + Guanosine 3'-diphosphate 5'-triphosphate (R00429, EC 2.7.6.5). Catalysed by GTP diphosphokinase / guanosine-3',5'-bis(diphosphate) 3'-diphosphatase: F6J85_08485; GTP pyrophosphokinase: F6J85_02085.
Guanosine 3',5'-bis(diphosphate) <=> GDP. Guanosine 3',5'-bis(diphosphate) + H2O <=> GDP + Diphosphate (R00336, EC 3.1.7.2). Catalysed by GTP diphosphokinase / guanosine-3',5'-bis(diphosphate) 3'-diphosphatase: F6J85_08485.
GDP <=> GTP. GTP + Pyruvate <=> GDP + Phosphoenolpyruvate (R00430, EC 2.7.1.40). Catalysed by pyruvate kinase: pyk.
Guanine <=> GMP. GMP + Diphosphate <=> Guanine + 5-Phospho-alpha-D-ribose 1-diphosphate (R01229, EC 2.4.2.8). Catalysed by hypoxanthine phosphoribosyltransferase: hpt (F6J85_01200).
Xanthine <=> Xanthosine 5'-phosphate. Xanthosine 5'-phosphate + Diphosphate <=> Xanthine + 5-Phospho-alpha-D-ribose 1-diphosphate (R02142, EC 2.4.2.8). Catalysed by hypoxanthine phosphoribosyltransferase: hpt.
Xanthosine 5'-phosphate <=> Xanthosine. Xanthosine 5'-phosphate + H2O <=> Xanthosine + Orthophosphate (R02719, EC 3.1.3.5). Catalysed by 5'-nucleotidase: F6J85_15070; 5'-nucleotidase: F6J85_16855.
Xanthosine <=> Xanthine. Xanthosine + Orthophosphate <=> Xanthine + alpha-D-Ribose 1-phosphate (R02297, EC 2.4.2.1). Catalysed by purine-nucleoside phosphorylase: F6J85_04505; purine-nucleoside phosphorylase: deoD.
dGTP <=> dGMP. dGTP + H2O <=> dGMP + Diphosphate (R01855, EC 3.6.1.-). Catalysed by XTP/dITP diphosphohydrolase: rdgB (F6J85_10710).
